Path2Models BMID000000141835: Peptidoglycan biosynthesis
Organism: Gallibacterium anatis (strain UMN179)
14 reactions and 21 genes.
The model assigns no subsystems; reactions are grouped by the KEGG pathway of their KEGG reaction, so a group may be only a fragment of its pathway. Arrows are two-way because the pipeline did not curate directions.

reaction | equation | compartment | EC | gene rule | PMID
MNXR5251_i: UDP-N-acetylmuramoyl-L-alanyl-D-glutamyl-meso-2,6-diaminoheptanedioate:D-alanyl-D-alanine ligase(ADP-forming) | H(+) + UDP-N-acetylmuramoyl-L-alanyl-D-glutamyl-6-carboxy-L-lysyl-D-alanyl-D-alanine + ADP + phosphate ⇌ UDP-N-acetylmuramoyl-L-alanyl-D-gamma-glutamyl-meso-2,6-diaminoheptanedioate(4-) + ATP + D-alanyl-D-alanine | intracellular | 6.3.2.10, 6.3.2.15 | UMN179_00475 or MetaCyc_GHKG_483_MONOMER | -
MNXR614_i: D-alanine:D-alanine ligase (ADP-forming) | H(+) + D-alanyl-D-alanine + ADP + phosphate ⇌ 2 D-alanine zwitterion + ATP | intracellular | 6.3.2.4 | UMN179_00469 or MetaCyc_GHKG_477_MONOMER | -
MNXR56012_i: UDP-N-acetylmuramoyl-L-alanyl-D-glutamyl-L-lysine:alanyl-D-alanine ligase (ADP-forming) | H(+) + ADP + UDP-N-acetyl-alpha-D-muramoyl-L-alanyl-gamma-D-glutamyl-L-lysyl-D-alanyl-D-alanine + phosphate ⇌ ATP + D-alanyl-D-alanine + UDP-N-acetylmuramoyl-L-alanyl-D-gamma-glutamyl-L-lysine(3-) | intracellular | 6.3.2.10 | UMN179_00475 | -
MNXR5186_i: UDP-N-acetylmuramoyl-L-alanyl-D-glutamate:(L)-meso-2,6-diaminoheptanedioate gamma-ligase (ADP-forming) | H(+) + UDP-N-acetylmuramoyl-L-alanyl-D-gamma-glutamyl-meso-2,6-diaminoheptanedioate(4-) + ADP + phosphate ⇌ ATP + meso-2,6-diaminopimelic acid dizwitterion + UDP-N-acetylmuramoyl-L-alanyl-D-glutamate(4-) | intracellular | 6.3.2.13 | UMN179_00476 or MetaCyc_GHKG_484_MONOMER | -
MNXR5205_i: UDP-N-acetylmuramoyl-L-alanine:D-glutamate ligase(ADP-forming) | H(+) + ADP + phosphate + UDP-N-acetylmuramoyl-L-alanyl-D-glutamate(4-) ⇌ UDP-N-acetylmuramoyl-L-alaninate(3-) + ATP + D-glutamate | intracellular | 6.3.2.9 | UMN179_00473 or MetaCyc_GHKG_481_MONOMER | -
MNXR55986_i: UDP-N-acetylmuramate:L-alanine ligase (ADP-forming) | H(+) + UDP-N-acetylmuramoyl-L-alaninate(3-) + ADP + phosphate ⇌ ATP + L-alanine zwitterion + UDP-N-acetyl-alpha-D-muramate | intracellular | 6.3.2.8 | UMN179_00470 or MetaCyc_GHKG_478_MONOMER or MetaCyc_GHKG_2155_MONOMER | -
MNXR56251_i: UDP-N-acetylmuramate:NADP+ oxidoreductase | H(+) + NADH(2-) + UDP-N-acetyl-3-O-(1-carboxylatovinyl)-alpha-D-glucosamine ⇌ UDP-N-acetyl-alpha-D-muramate + NAD(+) | intracellular | 1.1.1.158 | UMN179_01338 | -
MNXR55988_i: UDP-N-acetylmuramate:NADP+ oxidoreductase | H(+) + UDP-N-acetyl-3-O-(1-carboxylatovinyl)-alpha-D-glucosamine + NADPH ⇌ NADP(+) + UDP-N-acetyl-alpha-D-muramate | intracellular | 1.1.1.158 | UMN179_01338 or MetaCyc_GHKG_1388_MONOMER | -
MNXR56541_i: undecaprenyl-diphosphate phosphohydrolase | H2O + Undecaprenyl diphosphate ⇌ H(+) + ditrans,octacis-undecaprenyl phosphate + phosphate | intracellular | 3.6.1.27 | UMN179_01916 | -
MNXR59903_i: UDPMurAc(oyl-L-Ala-D-gamma-Glu-L-Lys-D-Ala-D-Ala):undecaprenyl-phosphate phospho-N-acetylmuramoyl-pentapeptide-transferase | undecaprenyldiphosphonato-N-acetylmuramoyl-L-alanyl-D-gamma-glutamyl-L-lysyl-D-alanyl-D-alanine + UMP(2-) ⇌ UDP-N-acetyl-alpha-D-muramoyl-L-alanyl-gamma-D-glutamyl-L-lysyl-D-alanyl-D-alanine + ditrans,octacis-undecaprenyl phosphate | intracellular | 2.7.8.13 | UMN179_00474 | -
MNXR36199_i: UDP-N-acetylmuramoyl-L-alanyl-gamma-D-glutamyl-meso-2,6-diaminopimeloyl-D-alanyl-D-alanine:undecaprenyl-phosphate phospho-N-acetylmuramoyl-pentapeptide-transferase | UDP-N-acetylmuramoyl-L-alanyl-D-glutamyl-6-carboxy-L-lysyl-D-alanyl-D-alanine + ditrans,octacis-undecaprenyl phosphate ⇌ N-acetylmuramoyl-L-alanyl-D-glutamyl-meso-2,6-diaminopimelyl-D-alanyl-D-alanine-diphosphoundecaprenol + UMP(2-) | intracellular | 2.7.8.13 | UMN179_00474 or MetaCyc_GHKG_482_MONOMER or MetaCyc_GHKG_601_MONOMER | -
MNXR55985_i: UDP-N-acetyl-D-glucosamine:undecaprenyl-diphospho-N-acetylmuramoyl-L-alanyl-gamma-D-glutamyl-meso-2,6-diaminopimeloyl-D-alanyl-D-alanine 4-beta-N-acetylglucosaminlytransferase | H(+) + N-acetylmuramoyl-L-alanyl-D-glutamyl-meso-2,6-diaminopimelyl-D-alanyl-D-alanine-diphosphoundecaprenyl-N-acetylglucosamine + UDP ⇌ N-acetylmuramoyl-L-alanyl-D-glutamyl-meso-2,6-diaminopimelyl-D-alanyl-D-alanine-diphosphoundecaprenol + UDP-N-acetyl-alpha-D-glucosamine(2-) | intracellular | 2.4.1.227 | UMN179_00471 or MetaCyc_GHKG_479_MONOMER | -
MNXR55980_i: Phosphoenolpyruvate:UDP-N-acetyl-D-glucosamine 1-carboxyvinyl-transferase | UDP-N-acetyl-alpha-D-glucosamine(2-) + phosphoenolpyruvate ⇌ UDP-N-acetyl-3-O-(1-carboxylatovinyl)-alpha-D-glucosamine + phosphate | intracellular | 2.5.1.7 | UMN179_01130 or MetaCyc_GHKG_1168_MONOMER | -
MNXR55984_i: UDP-N-acetyl-D-glucosamine:N-acetyl-alpha-D-muramyl(oyl-L-Ala-gamma-D-Glu-L-Lys-D-Ala-D-Ala)-diphosphoundecaprenol 4-beta-N-acetylglucosaminlytransferase | H(+) + undecaprenyldiphosphonato-N-acetyl-(N-acetylglucosaminyl)muramoyl-L-alanyl-gamma-D-glutamyl-L-lysyl-D-alanyl-D-alanine + UDP ⇌ undecaprenyldiphosphonato-N-acetylmuramoyl-L-alanyl-D-gamma-glutamyl-L-lysyl-D-alanyl-D-alanine + UDP-N-acetyl-alpha-D-glucosamine(2-) | intracellular | 2.4.1.227 | UMN179_00471 | -